De Novo Triacylglycerol Biosynthesis TG(18:3(9Z,12Z,15Z)/20:4(8Z,11Z,14Z,17Z)/22:4(7Z,10Z,13Z,16Z)) (SMP0075950, PW076966)

Organism: Bos taurus
Category: Metabolic

Description
A triglyceride (TG, triacylglycerol, TAG, or triacylglyceride) is an ester derived from glycerol and three fatty acids. Triglycerides are the main constituents of body fat in humans and other animals, as well as vegetable fat. They are also present in the blood to enable the bidirectional transference of adipose fat and blood glucose from the liver, and are a major component of human skin oils (Wikipedia). De novo biosynthesis of triglycerides is also known as the phosphatidic acid pathway, and it is mainly associated with the liver and adipose tissue. All membrane-localized enzymes are coloured dark green in the image. First, dihydroxyacetone phosphate (or glycerone phosphate) from glycolysis is used by the cytosolic enzyme glycerol-3-phosphate dehydrogenase [NAD(+)] to synthesize sn-glycerol 3-phosphate. Second, the mitochondrial outer membrane enzyme glycerol-3-phosphate acyltransferase esterifies an acyl-group to the sn-1 position of sn-glycerol 3-phosphate to form 1-acyl-sn-glycerol 3-phosphate (lysophosphatidic acid or LPA). The next three steps are localized to the endoplasmic reticulum membrane. The enzyme 1-acyl-sn-glycerol-3-phosphate acyltransferase converts LPA into phosphatidic acid (1,2-diacyl-sn-glycerol 3-phosphate) by esterifying an acyl-group to the sn-2 position of the glycerol backbone. Next, magnesium-dependent phosphatidate phosphatase catalyzes the conversion of phosphatidic acid into diacylglycerol. Last, the enzyme diacylglycerol O-acyltransferase synthesizes triacylglycerol from diacylglycerol and a fatty acyl-CoA.

Proteins
Glycerol-3-phosphate dehydrogenase [NAD(+)], cytoplasmic (GPD1, Q5EA88); Dihydroxyacetone phosphate acyltransferase (GNPAT, A4IF87); Lipin 1 (LPIN1, E1BPE8); Diacylglycerol O-acyltransferase 1 (DGAT1, Q8MK44); 1-acyl-sn-glycerol-3-phosphate acyltransferase alpha (AGPAT1, Q95JH2)

Metabolites
Adrenoyl-CoA; Coenzyme A; DG(18:3(9Z,12Z,15Z)/20:4(8Z,11Z,14Z,17Z)/0:0); Dihydroxyacetone phosphate; Eicosatetraenoyl-CoA; Glycerol 3-phosphate; Hydrogen Ion; LPA(18:3(9Z,12Z,15Z)/0:0); NAD; NADH; PA(18:3(9Z,12Z,15Z)/20:4(8Z,11Z,14Z,17Z)); Phosphate; TG(18:3(9Z,12Z,15Z)/20:4(8Z,11Z,14Z,17Z)/22:4(7Z,10Z,13Z,16Z)); Water; alpha-Linolenoyl-CoA

Reactions and transport
1. NADH + Dihydroxyacetone phosphate + Hydrogen Ion => NAD + Glycerol 3-phosphate; catalysed by Glycerol-3-phosphate dehydrogenase [NAD(+)], cytoplasmic (GPD1)
2. alpha-Linolenoyl-CoA + Glycerol 3-phosphate => Coenzyme A + LPA(18:3(9Z,12Z,15Z)/0:0); catalysed by Dihydroxyacetone phosphate acyltransferase (GNPAT)
3. Transport: LPA(18:3(9Z,12Z,15Z)/0:0) [Mitochondrial Outer Membrane] => LPA(18:3(9Z,12Z,15Z)/0:0) [Endoplasmic Reticulum Membrane]
4. LPA(18:3(9Z,12Z,15Z)/0:0) + Eicosatetraenoyl-CoA => Coenzyme A + PA(18:3(9Z,12Z,15Z)/20:4(8Z,11Z,14Z,17Z)); catalysed by 1-acyl-sn-glycerol-3-phosphate acyltransferase alpha (AGPAT1)
5. Water + PA(18:3(9Z,12Z,15Z)/20:4(8Z,11Z,14Z,17Z)) => DG(18:3(9Z,12Z,15Z)/20:4(8Z,11Z,14Z,17Z)/0:0) + Phosphate; catalysed by Lipin 1 (LPIN1)
6. DG(18:3(9Z,12Z,15Z)/20:4(8Z,11Z,14Z,17Z)/0:0) + Adrenoyl-CoA => Coenzyme A + TG(18:3(9Z,12Z,15Z)/20:4(8Z,11Z,14Z,17Z)/22:4(7Z,10Z,13Z,16Z)); catalysed by Diacylglycerol O-acyltransferase 1 (DGAT1)

Linked pathways
Glycolysis via Dihydroxyacetone phosphate